C_difficile_630 (cumbof/muODE): L-lysine biosynthesis VI
Organism: an organism or community that the file does not name
7 reactions and 10 genes.

- ATP + L-Aspartate <-> ADP + 4-Phospho-L-aspartate in the cytosol. ATP:L-aspartate 4-phosphotransferase (EC 2.7.2.4), encoded by NC_009089_1_1360 or NC_009089_1_2132.
- Phosphate + NADP + L-Aspartate4-semialdehyde <-> H+ + NADPH + 4-Phospho-L-aspartate in the cytosol. L-Aspartate-4-semialdehyde:NADP+ oxidoreductase (phosphorylating) (EC 1.2.1.11), encoded by NC_009089_1_3345.
- Pyruvate + L-Aspartate4-semialdehyde -> H2O + H+ + (2S,4S)-4-Hydroxy-2,3,4,5-tetrahydrodipicolinate in the cytosol. L-Aspartate-4-semialdehyde hydro-lyase (adding pyruvate and cyclizing) (EC 4.3.3.7), encoded by NC_009089_1_3344 or NC_009089_1_3346 or NC_009089_1_3762.
- H+ + NADH + (2S,4S)-4-Hydroxy-2,3,4,5-tetrahydrodipicolinate -> H2O + NAD + tetrahydrodipicolinate in the cytosol. 2,3,4,5-Tetrahydrodipicolinate:NAD+ oxidoreductase (EC 1.17.1.8), encoded by NC_009089_1_3347 or NC_009089_1_3350.
- H+ + NADPH + (2S,4S)-4-Hydroxy-2,3,4,5-tetrahydrodipicolinate -> H2O + NADP + tetrahydrodipicolinate in the cytosol. 2,3,4,5-Tetrahydrodipicolinate:NADP+ oxidoreductase (EC 1.17.1.8), encoded by NC_009089_1_3347 or NC_009089_1_3350.
- LL-2,6-Diaminopimelate <-> meso-2,6-Diaminopimelate in the cytosol. LL-2,6-Diaminoheptanedioate 2-epimerase (EC 5.1.1.7), encoded by NC_009089_1_2685.
- H+ + meso-2,6-Diaminopimelate -> CO2 + L-Lysine in the cytosol. meso-2,6-diaminoheptanedioate carboxy-lyase (L-lysine-forming) (EC 4.1.1.20), encoded by NC_009089_1_2131.